phospholipid biosynthesis (CL(18:1(9Z)/16:0/16:0/17:0cycw7c))

Organism: Pseudomonas aeruginosa PAO1
Source: PAMDB

Proteins:
Glycerol-3-phosphate acyltransferase (plsB, PA3673); Phosphatidylserine decarboxylase proenzyme (psd, PA4957)

Metabolites:
Coenzyme A; Phosphate; Dihydroxyacetone phosphate; L-Serine; Carbon dioxide; Water; NADP; NADPH; Pyrophosphate; Hydrogen Ion; PE(18:1(9Z)/16:0); Cytidine triphosphate; Cytidine monophosphate; Glycerol 3-phosphate; Stearoyl-CoA; Ethanolamine